Lactobacillus taiwanensis strain 111o (Tjmoutinho/Lactobacillus): Amino sugar and nucleotide sugar metabolism
Organism: Lactobacillus taiwanensis
14 reactions and 12 genes.
The model file names no subsystems; reactions are grouped by the subsystem or pathway that their identifiers have in BiGG, VMH, KEGG or MetaCyc, so a group may be only a fragment of its pathway.

reaction | equation | compartment | EC | gene rule | PMID
rxn02975_c: CDP-3,6-dideoxy-D-glucose 2-epimerase | CDPparatose ⇌ CDPtyvelose | cytosol | 5.1.3.10 | 508451_._17_._peg_._159 | -
rxn01484_c: N-Acetyl-D-glucosamine-6-phosphate amidohydrolase | H2O + N-Acetyl-D-glucosamine 6-phosphate ⇌ Acetate + D-Glucosamine phosphate | cytosol | 3.5.1.25 | 508451_._17_._peg_._550 | -
rxn00552_c: D-glucosamine-6-phosphate aminohydrolase (ketol isomerizing) | H2O + D-Glucosamine phosphate → NH3 + D-fructose-6-phosphate | cytosol | 3.5.99.6 | 508451_._17_._peg_._724 | -
rxn01485_c: D-Glucosamine 1-phosphate 1,6-phosphomutase | D-Glucosamine1-phosphate ⇌ D-Glucosamine phosphate | cytosol | 5.4.2.10 | 508451_._17_._peg_._1549 | -
rxn01506_c: N-Acetyl-D-glucosamine 6-phosphate 2-epimerase | N-Acetyl-D-glucosamine 6-phosphate ⇌ N-Acetylmannosamine 6-phosphate | cytosol | 5.1.3.9 | 508451_._17_._peg_._1603 | -
rxn01951_c: ATP:N-acyl-D-mannosamine 6-phosphotransferase | ATP + N-Acetyl-D-mannosamine ⇌ ADP + H+ + N-Acetylmannosamine 6-phosphate | cytosol | 2.7.1.60 | 508451_._17_._peg_._1307 | -
rxn02285_c: UDP-N-acetylmuramate:NADP+ oxidoreductase | NADP + UDP-MurNAc ⇌ NADPH + H+ + UDP-N-acetylglucosamine enolpyruvate | cytosol | 1.1.1.158, 1.3.1.98 | 508451_._17_._peg_._1542 | -
rxn00461_c: Phosphoenolpyruvate:UDP-N-acetyl-D-glucosamine 1-carboxyvinyl-transferase | UDP-N-acetylglucosamine + Phosphoenolpyruvate ⇌ Phosphate + UDP-N-acetylglucosamine enolpyruvate | cytosol | 2.5.1.7 | 508451_._17_._peg_._1278 | -
rxn03638_c: Acetyl-CoA:D-glucosamine-1-phosphate N-acetyltransferase | Acetyl-CoA + D-Glucosamine1-phosphate → CoA + H+ + N-Acetyl-D-glucosamine1-phosphate | cytosol | 2.3.1.157 | 508451_._17_._peg_._1294 and 508451_._17_._peg_._1294 | -
rxn00293_c: UTP:N-acetyl-alpha-D-glucosamine-1-phosphate uridylyltransferase | UTP + N-Acetyl-D-glucosamine1-phosphate ⇌ PPi + UDP-N-acetylglucosamine | cytosol | 2.7.7.23 | 508451_._17_._peg_._1294 and 508451_._17_._peg_._1294 | -
rxn00292_c: UDP-N-acetyl-D-glucosamine 2-epimerase | H2O + UDP-N-acetylglucosamine → UDP + N-Acetyl-D-mannosamine | cytosol | 3.2.1.183, 5.1.3.14 | 508451_._17_._peg_._159 | -
rxn00295_c: UDP-N-acetyl-D-glucosamine 4-epimerase | UDP-N-acetylglucosamine ⇌ UDP-N-acetyl-D-galactosamine | cytosol | 5.1.3.2, 5.1.3.7 | 508451_._17_._peg_._1357 or 508451_._17_._peg_._1506 | -
rxn00297_c: UDP-N-acetyl-D-glucosamine 2-epimerase | UDP-N-acetylglucosamine ⇌ UDP-N-acetyl-D-mannosamine | cytosol | 5.1.3.14 | 508451_._17_._peg_._159 | -
rxn01455_c: ATP:D-galacturonate 1-phosphotransferase | ATP + D-Galacturonate ⇌ ADP + H+ + D-Galacturonate 1-phosphate | cytosol | 2.7.1.44 | 508451_._17_._peg_._106 | -

Genes: 508451_._17_._peg_._159, 508451_._17_._peg_._1357, 508451_._17_._peg_._1506, 508451_._17_._peg_._550, 508451_._17_._peg_._1307, 508451_._17_._peg_._724, 508451_._17_._peg_._1603, 508451_._17_._peg_._1542, 508451_._17_._peg_._1278, 508451_._17_._peg_._1294, 508451_._17_._peg_._106, 508451_._17_._peg_._1549